KBase model GCF_000612685.1: Purine metabolism
Organism: Castellaniella defragrans 65Phen
45 reactions and 36 genes.
The model file names no subsystems; reactions are grouped by the subsystem or pathway that their identifiers have in BiGG, VMH, KEGG or MetaCyc, so a group may be only a fragment of its pathway.

reaction | equation | compartment | EC | gene rule | PMID
rxn01297_c0: hypoxanthine:NAD+ oxidoreductase | H2O + NAD + HYXN <=> NADH + H+ + XAN | cytosol | 1.17.1.4 | BN940_RS01205 or BN940_RS01200 or BN940_RS01200 | -
rxn01522_c0: xanthine:NAD+ oxidoreductase | H2O + NAD + XAN => NADH + H+ + Urate | cytosol | 1.1.1.204, 1.17.1.4 | BN940_RS01200 and BN940_RS01205 | -
rxn01544_c0: XMP:pyrophosphate phosphoribosyltransferase | PRPP + XAN => PPi + H+ + XMP | cytosol | 2.4.2.22, 2.4.2.8 | BN940_RS08095 | -
rxn00917_c0: Xanthosine-5'-phosphate:L-glutamine amido-ligase (AMP-forming) | H2O + ATP + L-Glutamine + XMP => PPi + AMP + L-Glutamate + 3 H+ + GMP | cytosol | 6.3.5.2 | BN940_RS10615 | -
rxn00239_c0: ATP:GMP phosphotransferase | ATP + H+ + GMP <=> ADP + GDP | cytosol | 2.7.4.8 | BN940_RS08530 | -
rxn00834_c0: IMP:NAD+ oxidoreductase | H2O + NAD + IMP <=> NADH + H+ + XMP | cytosol | 1.1.1.205 | BN940_RS09265 and BN940_RS10630 | -
rxn00242_c0: guanosine-3',5'-bis(diphosphate) 3'-diphosphohydrolase | H2O + Guanosine 3',5'-bis(diphosphate) => PPi + GDP | cytosol | 3.1.7.2 | BN940_RS08520 | -
rxn00097_c0: ATP:AMP phosphotransferase | ATP + AMP + H+ <=> 2 ADP | cytosol | 2.7.4.3 | BN940_RS11120 | -
rxn00131_c0: AMP phosphoribohydrolase | H2O + AMP <=> ribose-5-phosphate + Adenine | cytosol | 3.2.2.4 | BN940_RS01220 | -
rxn00139_c0: AMP:diphosphate phospho-D-ribosyltransferase | PRPP + Adenine => PPi + AMP + H+ | cytosol | 2.4.2.7, 2.4.2.8 | BN940_RS03295 | -
rxn02938_c0: 1-(5-Phospho-D-ribosyl)-5-amino-4-imidazolecarboxylate carboxy-lyase | H+ + 5'-Phosphoribosyl-4-carboxy-5-aminoimidazole => CO2 + AIR | cytosol | 4.1.1.21 | (BN940_RS14315 and BN940_RS14310) or BN940_RS14310 or BN940_RS14315 | -
rxn02937_c0: 2-(Formamido)-N1-(5-phosphoribosyl)acetamidine cyclo-ligase (ADP-forming) | ATP + 5'-Phosphoribosylformylglycinamidine <=> ADP + Phosphate + H+ + AIR | cytosol | 6.3.3.1 | BN940_RS14610 | -
rxn05234_c0: 2'-Deoxyguanosine 5'-triphosphate:oxydized-thioredoxin 2'-oxidoreductase | GTP + trdrd => H2O + dGTP + trdox | cytosol | 1.17.4.2 | BN940_RS07630 | -
rxn01352_c0: dGTP triphosphohydrolase | H2O + dGTP <=> Deoxyguanosine + Triphosphate | cytosol | 3.1.5.1 | BN940_RS01795 | -
rxn01353_c0: ATP:dGDP phosphotransferase | ATP + dGDP <=> ADP + dGTP | cytosol | 2.7.4.6 | BN940_RS08020 | -
rxn01746_c0: Allantoate amidinohydrolase | H2O + Allantoate <=> Urea + Ureidoglycolate | cytosol | 3.5.3.4 | BN940_RS07910 | -
rxn00327_c0: (S)-ureidoglycolate amidohydrolase (decarboxylating) | H2O + 2 H+ + Ureidoglycolate => CO2 + 2 NH3 + Glyoxalate | cytosol | 3.5.1.116, 3.5.3.19 | BN940_RS01175 | -
rxn04457_c0: rxn04457 | 5-Hydroxy-2-oxo-4-ureido-2,5-dihydro-1H-imidazole-5-carboxylate => CO2 + (R)-Allantoin | cytosol | - | - | -
rxn00790_c0: 5-phosphoribosylamine:diphosphate phospho-alpha-D-ribosyltransferase (glutamate-amidating) | H2O + L-Glutamine + PRPP => PPi + L-Glutamate + H+ + 5-Phosphoribosylamine | cytosol | 2.4.2.14 | BN940_RS09490 | -
rxn02895_c0: 5-Phospho-D-ribosylamine:glycine ligase (ADP-forming) | ATP + Glycine + 5-Phosphoribosylamine => ADP + Phosphate + H+ + GAR | cytosol | 6.3.4.13 | BN940_RS11775 | -
rxn03004_c0: 10-Formyltetrahydrofolate:5'-phosphoribosylglycinamide formyltransferase | 10-Formyltetrahydrofolate + GAR <=> H+ + Tetrahydrofolate + N-Formyl-GAR | cytosol | 2.1.2.2 | BN940_RS10975 | -
rxn03084_c0: 5'-Phosphoribosylformylglycinamide:L-glutamine amido-ligase (ADP-forming) | H2O + ATP + L-Glutamine + N-Formyl-GAR => ADP + Phosphate + L-Glutamate + H+ + 5'-Phosphoribosylformylglycinamidine | cytosol | 6.3.5.3 | BN940_RS10635 | -
rxn00237_c0: ATP:GDP phosphotransferase | ATP + GDP <=> ADP + GTP | cytosol | 2.7.4.6 | BN940_RS08020 | -
rxn00095_c0: P1,P4-bis(5'-adenosyl)-tetraphosphate nucleotidebisphosphohydrolase | H2O + AppppA => 2 ADP | cytosol | 3.6.1.41 | BN940_RS17195 | -
rxn01509_c0: ATP:(d)GMP phosphotransferase | ATP + H+ + dGMP <=> ADP + dGDP | cytosol | 2.7.4.12, 2.7.4.8 | BN940_RS08530 | -
rxn00915_c0: GMP:diphosphate 5-phospho-alpha-D-ribosyltransferase | PRPP + Guanine => PPi + H+ + GMP | cytosol | 2.4.2.22, 2.4.2.7, 2.4.2.8 | BN940_RS08095 | -
rxn03147_c0: 1-(5-Phosphoribosyl)-5-amino-4-carboxyimidazole:L-aspartate ligase (ADP-forming) | ATP + L-Aspartate + 5'-Phosphoribosyl-4-carboxy-5-aminoimidazole => ADP + Phosphate + H+ + SAICAR | cytosol | 6.3.2.6 | BN940_RS14320 | -
rxn03136_c0: 1-(5'-Phosphoribosyl)-5-amino-4-(N-succinocarboxamide)-imidazole AMP-lyase | SAICAR <=> H+ + Fumarate + AICAR | cytosol | 4.3.2.2 | BN940_RS07180 | -
rxn00800_c0: N6-(1,2-dicarboxyethyl)AMP AMP-lyase (fumarate-forming) | Adenylosuccinate <=> AMP + Fumarate | cytosol | 4.3.2.2 | BN940_RS07180 | -
rxn03137_c0: 10-Formyltetrahydrofolate:5'-phosphoribosyl-5-amino-4-imidazolecarboxamide formyltransferase | 10-Formyltetrahydrofolate + AICAR => Tetrahydrofolate + FAICAR | cytosol | 2.1.2.3 | - | -
rxn00832_c0: IMP 1,2-hydrolase (decyclizing) | FAICAR => H2O + IMP | cytosol | 2.1.2.3, 3.5.4.10 | - | -
rxn00838_c0: IMP:L-aspartate ligase (GDP-forming) | GTP + L-Aspartate + IMP => Phosphate + GDP + 2 H+ + Adenylosuccinate | cytosol | 6.3.4.4 | BN940_RS08090 | -
rxn00515_c0: ATP:IDP phosphotransferase | ATP + IDP <=> ADP + ITP | cytosol | 2.7.4.6 | BN940_RS08020 | -
rxn00775_c0: ADPribose ribophosphohydrolase | H2O + ADPribose => AMP + 2 H+ + ribose-5-phosphate | cytosol | 3.6.1.-, 3.6.1.13, 3.6.1.21 | BN940_RS03665 | -
rxn05231_c0: 2'-Deoxyadenosine 5'-diphosphate:oxidized-thioredoxin 2'-oxidoreductase | ADP + trdrd => H2O + dADP + trdox | cytosol | 1.17.4.1 | BN940_RS03615 or BN940_RS17815 | -
rxn01127_c0: ATP:dAMP phosphotransferase | ATP + H+ + dAMP <=> ADP + dADP | cytosol | 2.7.4.11, 2.7.4.3 | BN940_RS11120 | -
rxn00839_c0: ATP:dADP phosphotransferase | ATP + dADP <=> ADP + dATP | cytosol | 2.7.4.6 | BN940_RS08020 | -
rxn00379_c0: ATP:sulfate adenylyltransferase | ATP + Sulfate <=> PPi + APS | cytosol | 2.7.7.4 | BN940_RS02975 or BN940_RS02980 | -
rxn00361_c0: ATP:adenylylsulfate 3'-phosphotransferase | ATP + APS <=> ADP + 3-phosphoadenylylsulfate + H+ | cytosol | 2.7.1.25 | BN940_RS10385 | -
rxn00303_c0: ATP:GTP 3'-diphosphotransferase | ATP + GTP <=> AMP + 2 H+ + Guanosine 5'-triphosphate,3'-diphosphate | cytosol | 2.7.6.5 | BN940_RS08520 | -
rxn05233_c0: 2'-Deoxyguanosine 5'-diphosphate:oxidized-thioredoxin 2'-oxidoreductase | GDP + trdrd => H2O + dGDP + trdox | cytosol | 1.17.4.1 | BN940_RS03615 or BN940_RS17815 | -
rxn01225_c0: Guanine aminohydrolase | H2O + H+ + Guanine => NH3 + XAN | cytosol | 3.5.4.3 | BN940_RS09760 and BN940_RS01215 | -
rxn01858_c0: Deoxyadenosine aminohydrolase | H2O + H+ + Deoxyadenosine => NH3 + Deoxyinosine | cytosol | 3.5.4.4 | BN940_RS12760 | -
rxn01137_c0: Adenosine aminohydrolase | H2O + H+ + Adenosine => NH3 + Inosine | cytosol | 3.5.4.4 | BN940_RS12760 | -
rxn05232_c0: 2'-Deoxyadenosine 5'-triphosphate:oxydized-thioredoxin 2'-oxidoreductase | ATP + trdrd => H2O + dATP + trdox | cytosol | 1.17.4.2 | BN940_RS07630 | -